Path2Models BMID000000140968: Sphingolipid metabolism
Organism: Escherichia coli (strain 55989 / EAEC)
3 reactions and 2 genes.
The model assigns no subsystems; reactions are grouped by the KEGG pathway of their KEGG reaction, so a group may be only a fragment of its pathway. Arrows are two-way because the pipeline did not curate directions.

reaction | equation | compartment | EC | gene rule | PMID
Digalactosylceramide galactohydrolase | H2O + lactosyl-N-acylsphingosine ⇌ D-galactosyl-N-acylsphingosine + D-galactopyranose | intracellular | 3.2.1.22 | EC55989_4610 | -
R06099 | H2O + lactosyl-N-acylsphingosine ⇌ beta-D-glucosyl-(1<->1)-ceramide + D-galactopyranose | intracellular | 3.2.1.23 | EC55989_0351 | -
UDP-galactose:beta-D-glucosyl-(1<->1)-ceramide beta-1,4-galactosyltransferase | H(+) + UDP + lactosyl-N-acylsphingosine ⇌ beta-D-glucosyl-(1<->1)-ceramide + UDP-alpha-D-galactose | intracellular | 2.4.1.274, 2.4.1.275 | EC55989_0351 | -

Genes: EC55989_4610, EC55989_0351